Cysteine and methionine metabolism in Catenibacterium mitsuokai
Subsystem of Catenibacterium_mitsuokai (ChildrenGutMicrobialGEMs), a genome-scale metabolic model of Catenibacterium mitsuokai. It holds 13 reactions.

- O-Acetyl-L-homoserine + H2S2O3 + trdrd -> Acetate + trdox + Homocysteine + Sulfite in the cytosol. O-Acetyl-L-homoserine acetate-lyase (adding methanethiol) (EC 2.5.1.49), no gene assigned.
- Homocysteine + 5-Methyltetrahydrofolate <-> L-Methionine + Tetrahydrofolate in the cytosol. 5-Methyltetrahydrofolate:L-homocysteine S-methyltransferase (EC 2.1.1.13), no gene assigned.
- ATP + H2O + L-Methionine -> PPi + Phosphate + S-Adenosyl-L-methionine in the cytosol. ATP:L-methione S-adenosyltransferase (EC 2.5.1.6), no gene assigned.
- H+ + S-Adenosyl-L-methionine -> CO2 + S-Adenosylmethioninamine in the cytosol. S-Adenosyl-L-methionine carboxy-lyase (EC 4.1.1.50), encoded by unknown gene.
- Putrescine + S-Adenosylmethioninamine -> H+ + 5-Methylthioadenosine + Spermidine in the cytosol. S-Adenosylmethioninamine:putrescine 3-aminopropyltransferase (EC 2.5.1.16), no gene assigned.
- H2O + 5-Methylthioadenosine <-> Adenine + 5-Methylthio-D-ribose in the cytosol. Methylthioadenosine methylthioribohydrolase (EC 3.2.2.16), no gene assigned.
- H2O + S-Adenosyl-homocysteine <-> Adenine + S-Ribosylhomocysteine in the cytosol. S-Adenosyl-L-homocysteine homocysteinylribohydrolase (EC 3.2.2.9), no gene assigned.
- O-Acetyl-L-homoserine + H2S -> H+ + Acetate + Homocysteine in the cytosol. O-Acetyl-L-homoserine acetate-lyase (adding methanethiol) (EC 2.5.1.49), no gene assigned.
- L-Homoserine + Succinyl-CoA -> CoA + O-Succinyl-L-homoserine in the cytosol. Succinyl-CoA:L-homoserine O-succinyltransferase (EC 2.3.1.46), no gene assigned.
- H2S + O-Succinyl-L-homoserine -> H+ + Homocysteine + Succinate in the cytosol. O-Succinyl-L-homoserine succinate-lyase (adding cysteine) (EC 2.5.1.-), no gene assigned.
- Acetyl-CoA + L-Serine -> CoA + O-Acetyl-L-serine in the cytosol. serine O-acetyltransferase (EC 2.3.1.30), no gene assigned.
- H2S + O-Acetyl-L-serine -> H+ + Acetate + L-Cysteine in the cytosol. O3-Acetyl-L-serine acetate-lyase (adding hydrogen sulfide) (EC 2.5.1.47), no gene assigned.
- H2O + S-Adenosyl-homocysteine -> Homocysteine + Adenosine in the cytosol. S-Adenosyl-L-homocysteine hydrolase (EC 3.3.1.1), encoded by unknown gene.